# Cardiolipin Biosynthesis CL(14:0/20:2(11Z,14Z)/18:1(9Z)/22:5(7Z,10Z,13Z,16Z,19Z)) (SMP0201730)

Organism: Homo sapiens
Category: Metabolic

## Description
Cardiolipin (CL) is an important component of the inner mitochondrial membrane where it constitutes about 20% of the total lipid composition. It is essential for the optimal function of numerous enzymes that are involved in mitochondrial energy metabolism (Wikipedia). Cardiolipin biosynthesis occurs mainly in the mitochondria, but there also exists an alternative synthesis route for CDP-diacylglycerol that takes place in the endoplasmic reticulum. This second route may supplement this pathway. All membrane-localized enzymes are coloured dark green in the image. First, dihydroxyacetone phosphate (or glycerone phosphate) from glycolysis is used by the cytosolic enzyme glycerol-3-phosphate dehydrogenase [NAD(+)] to synthesize sn-glycerol 3-phosphate. Second, the mitochondrial outer membrane enzyme glycerol-3-phosphate acyltransferase esterifies an acyl-group to the sn-1 position of sn-glycerol 3-phosphate to form 1-acyl-sn-glycerol 3-phosphate (lysophosphatidic acid or LPA). Third, the enzyme 1-acyl-sn-glycerol-3-phosphate acyltransferase converts LPA into phosphatidic acid (PA or 1,2-diacyl-sn-glycerol 3-phosphate) by esterifying an acyl-group to the sn-2 position of the glycerol backbone. PA is then transferred to the inner mitochondrial membrane to continue cardiolipin synthesis. Fourth, magnesium-dependent phosphatidate cytidylyltransferase catalyzes the conversion of PA into CDP-diacylglycerol. Fifth, CDP-diacylglycerol--glycerol-3-phosphate 3-phosphatidyltransferase synthesizes phosphatidylglycerophosphate (PGP). Sixth, phosphatidylglycerophosphatase and protein-tyrosine phosphatase dephosphorylates PGP to form phosphatidylglycerol (PG). Last, cardiolipin synthase catalyzes the synthesis of cardiolipin by transferring a phosphatidyl group from a second CDP-diacylglycerol to PG. It requires a divalent metal cation cofactor.

## Reactions among these elements
1. Dihydroxyacetone phosphate + NADH => Glycerol 3-phosphate + NAD; catalysed by Glycerol-3-phosphate dehydrogenase [NAD(+)], cytoplasmic (GPD1)
2. Tetradecanoyl-CoA  + Glycerol 3-phosphate => Coenzyme A + LysoPA(14:0/0:0); catalysed by Glycerol-3-phosphate acyltransferase (GPAM), glycerol-3-phosphate acyltransferase
3. LysoPA(14:0/0:0) + Eicosadienoyl-CoA => Coenzyme A + PA(14:0/20:2(11Z,14Z)); catalysed by 1-Acyl-sn-glycerol-3-phosphate acyltransferase epsilon

## Proteins
Glycerol-3-phosphate dehydrogenase [NAD(+)], cytoplasmic (GPD1, P21695); 1-Acyl-sn-glycerol-3-phosphate acyltransferase epsilon (AGPAT5, Q9NUQ2); Phosphatidate cytidylyltransferase 2 (CDS2, O95674); CDP-diacylglycerol--glycerol-3-phosphate 3-phosphatidyltransferase, mitochondrial (PGS1, Q32NB8); Phosphatidylglycerophosphatase and protein-tyrosine phosphatase 1 (PTPMT1, Q8WUK0); Cardiolipin synthase (CRLS1, Q9UJA2); Glycerol-3-phosphate acyltransferase

## Genes in the diagram
GPAM

## Metabolites
CDP-DG(18:1(9Z)/22:5(7Z,10Z,13Z,16Z,19Z)); Coenzyme A; Cytidine monophosphate; Cytidine triphosphate; Dihydroxyacetone phosphate; Eicosadienoyl-CoA; Glycerol 3-phosphate; Hydrogen Ion; LysoPA(14:0/0:0); NAD; NADH; PA(14:0/20:2(11Z,14Z)); PG(16:0/16:0); Phosphate; Pyrophosphate; Tetradecanoyl-CoA ; Water

## References
PMID 16678169, PMID 21173190, PMID 22409430, PMID 16460752, PMID 24549054, PMID 7772607, PMID 14702039, PMID 17974005